1263761.3 (emmamglass/Bacterial_Pathogens_GENRE_Database): Glycerolipid metabolism
Organism: Mycoplasmoides pneumoniae 39443
7 reactions and 6 genes.
The model file names no subsystems; reactions are grouped by the subsystem or pathway that their identifiers have in BiGG, VMH, KEGG or MetaCyc, so a group may be only a fragment of its pathway.
The model names genes by KEGG entries, such as mpn:MPN483. These are probably homologs, not this organism's own genes.

reaction | equation | compartment | EC | gene rule | PMID
rxn06219_c: UDPglucose:1,2-diacylglycerol 3-D-glucosyltransferase | 1,2-Diacyl-sn-glycerol + UDP-glucose <=> Glcbeta1->3acyl2Gro + UDP | cytosol | 2.4.1.157, 2.4.1.336 | mpn:MPN483 | -
rxn06671_c: Diglucosyl diacylglycerol synthase | UDP-glucose + Glcbeta1->3acyl2Gro <=> Diglucosyl-diacylglycerol + UDP | cytosol | 2.4.1.-, 2.4.1.315 | mpn:MPN483 | -
rxn15536_c: Diacylglycerol Acylhydrolase | H2O + 1,2-Diacyl-sn-glycerol <=> Carboxylic acid + Glyceride + H+ | cytosol | 3.1.1.3, 3.1.1.79 | uue:UUR10_0021 | -
rxn15315_c: Triacylglycerol acylhydrolase | Triglyceride + H2O <=> 1,2-Diacyl-sn-glycerol + Fatty acid + H+ | cytosol | 3.1.1.3 | uue:UUR10_0021 | -
rxn06140_c: Acyl-Coa:1-Acyl-Sn-Glycerol-3-Phosphate 2-O-Acyltransferase | CoA + 2 H+ + 1,2-diacyl-sn-glycerol 3-phosphate <=> 1-Acyl-sn-glycerol 3-phosphate + Acyl-CoA | cytosol | 2.3.1.51 | mpn:MPN299 | -
rxn05901_c: acyl-CoA:sn-glycerol-3-phosphate 1-O-acyltransferase | Acyl-CoA + H+ + Glycerol-3-phosphate <=> 1-Acyl-sn-glycerol 3-phosphate + CoA | cytosol | 2.3.1.15 | mpn:MPN350 or mpm:MPNA5460 | -
rxn00615_c: ATP:glycerol 3-phosphotransferase | Glycerol + ATP <=> ADP + H+ + Glycerol-3-phosphate | cytosol | 2.7.1.30 | mpm:MPNA0500 | -

Genes: mpn:MPN483, mpn:MPN350, mpm:MPNA5460, uue:UUR10_0021, mpn:MPN299, mpm:MPNA0500